One subsystem of SRR9275234.asm1 (Gibbons-Lab/2021_microbiome_course_data), a genome-scale metabolic model of an organism or community that the file does not name: 3 reactions and 3 genes.
The model file names no subsystems; reactions are grouped by the subsystem or pathway that their identifiers have in BiGG, VMH, KEGG or MetaCyc, so a group may be only a fragment of its pathway.

1. 4 amino 5 hydroxymethyl 2 methylpyrimidine synthetase
   5-amino-1-(5-phospho-D-ribosyl)imidazole + 2 H+ -> 4-Amino-5-hydroxymethyl-2-methylpyrimidine + Glycolaldehyde + Phosphate  (cytosol)
   Genes: k141_107_7
   MetaNetX MNXR95632

2. Thiazole synthesis from xylulose
   L-Cysteine + 1-deoxy-D-xylulose + Oxidized ferredoxin + L-Tyrosine -> 4-Hydroxy-benzyl alcohol + 4-Methyl-5-(2-hydroxyethyl)-thiazole + CO2 + Reduced ferredoxin + H2O + 2 H+ + Ammonium + Pyruvate  (cytosol)
   Genes: k141_107_6
   MetaNetX MNXR104863

3. Thiamine diphosphokinase, EC 2.7.6.2
   ATP + Thiamin -> AMP + H+ + Thiamine diphosphate  (cytosol)
   Genes: k141_492_15
   MetaNetX MNXR138867

Subsystem: Thiamine metabolism